Thiamine metabolism in an organism or community that the file does not name
Subsystem of 24_shewanella_putrefaciens_gca_003315425 (hariszaf/metabolic_toy_model), a genome-scale metabolic model of an organism or community that the file does not name. It holds 7 reactions and 4 genes.
The model file names no subsystems; reactions are grouped by the subsystem or pathway that their identifiers have in BiGG, VMH, KEGG or MetaCyc, so a group may be only a fragment of its pathway.

reaction | equation | compartment | EC | gene rule | PMID
ATP:4-amino-5-hydroxymethyl-2-methylpyrimidine 5-phosphotransferase | ATP + Toxopyrimidine => ADP + H+ + 4-Amino-5-phosphomethyl-2-methylpyrimidine | cytosol | 2.7.1.49 | ENSB:pW_frGu-068WCGj | -
ATP:4-amino-2-methyl-5-phosphomethylpyrimidine phosphotransferase | ATP + H+ + 4-Amino-5-phosphomethyl-2-methylpyrimidine => ADP + 4-Amino-2-methyl-5-diphosphomethylpyrimidine | cytosol | 2.7.4.7 | ENSB:pW_frGu-068WCGj | -
2-methyl-4-amino-5-hydroxymethylpyrimidine-diphosphate:4-methyl-5-(2-phosphoethyl)-thiazole 2-methyl-4-aminopyridine-5-methenyltransferase | 4-Methyl-5--2-phosphoethyl-thiazole + 4-Amino-2-methyl-5-diphosphomethylpyrimidine => PPi + Thiamine phosphate | cytosol | 2.5.1.3 | ENSB:pW_frGu-068WCGj | -
ATP:thiamin-phosphate phosphotransferase | ATP + H+ + Thiamine phosphate => ADP + TPP | cytosol | 2.7.4.16 | ENSB:pDWaiIP45DGgjuV | -
thiamine-phosphate diphosphorylase | 2 H+ + 4-Amino-2-methyl-5-diphosphomethylpyrimidine + 2-(2-Carboxy-4-methylthiazol-5-yl)ethyl phosphate => CO2 + PPi + Thiamine phosphate | cytosol | 2.5.1.3 | ENSB:pW_frGu-068WCGj | -
thiC (gene name) | S-Adenosyl-L-methionine + AIR <=> Formate + L-Methionine + H+ + CO + 4-Amino-5-phosphomethyl-2-methylpyrimidine + 5'-Deoxyadenosine | cytosol | 4.1.99.17 | ENSB:RclBOjP6AW8pkdr | -
1-Deoxy-D-xylulose-5-phosphate pyruvate-lyase (carboxylating) | Pyruvate + H+ + Glyceraldehyde3-phosphate => CO2 + 1-deoxy-D-xylulose5-phosphate | cytosol | 2.2.1.7 | ENSB:K3XJs4_KhArg8SF | -

Genes: ENSB:pW_frGu-068WCGj, ENSB:K3XJs4_KhArg8SF, ENSB:pDWaiIP45DGgjuV, ENSB:RclBOjP6AW8pkdr